Histidine Metabolism in Escherichia coli str. K-12 substr. MG1655
Subsystem of trp_ana (SBRG/MetPath), a genome-scale metabolic model of Escherichia coli str. K-12 substr. MG1655. It holds 10 reactions and 9 genes.

- ATP + Alpha-D-Ribose 5-phosphate <-> AMP + H+ + 5-Phospho-alpha-D-ribose 1-diphosphate in the cytosol. Phosphoribosylpyrophosphate synthetase (EC 2.7.6.1), encoded by prs [b1207].
- ATP + 5-Phospho-alpha-D-ribose 1-diphosphate -> Diphosphate + 1-(5-Phosphoribosyl)-ATP in the cytosol. ATP phosphoribosyltransferase (EC 2.4.2.17), encoded by hisG [b2019].
- H2O + 1-(5-Phosphoribosyl)-ATP -> H+ + Diphosphate + 1-(5-Phosphoribosyl)-AMP in the cytosol. Phosphoribosyl-ATP pyrophosphatase (EC 3.6.1.31), encoded by hisI [b2026].
- H2O + 1-(5-Phosphoribosyl)-AMP -> 1-(5-Phosphoribosyl)-5-[(5-phosphoribosylamino)methylideneamino]imidazole-4-carboxamide in the cytosol. Phosphoribosyl-AMP cyclohydrolase (EC 3.5.4.19), encoded by hisI [b2026].
- 1-(5-Phosphoribosyl)-5-[(5-phosphoribosylamino)methylideneamino]imidazole-4-carboxamide <-> 5-[(5-phospho-1-deoxyribulos-1-ylamino)methylideneamino]-1-(5-phosphoribosyl)imidazole-4-carboxamide in the cytosol. 1-(5-phosphoribosyl)-5-[(5-phosphoribosylamino)methylideneamino)imidazole-4-carboxamide isomerase (EC 5.3.1.16), encoded by hisA [b2024].
- L-Glutamine + 5-[(5-phospho-1-deoxyribulos-1-ylamino)methylideneamino]-1-(5-phosphoribosyl)imidazole-4-carboxamide -> 5-Amino-1-(5-Phospho-D-ribosyl)imidazole-4-carboxamide + D-erythro-1-(Imidazol-4-yl)glycerol 3-phosphate + L-Glutamate + H+ in the cytosol. Imidazole-glycerol-3-phosphate synthase (EC 2.4.2.-, 4.1.3.-, 4.3.2.), encoded by hisH [b2023] and hisF [b2025].
- D-erythro-1-(Imidazol-4-yl)glycerol 3-phosphate -> H2O + 3-(Imidazol-4-yl)-2-oxopropyl phosphate in the cytosol. Imidazoleglycerol-phosphate dehydratase (EC 4.2.1.19), encoded by hisB [b2022].
- L-Glutamate + 3-(Imidazol-4-yl)-2-oxopropyl phosphate -> 2-Oxoglutarate + L-Histidinol phosphate in the cytosol. Histidinol-phosphate transaminase (EC 2.6.1.9), encoded by hisC [b2021].
- H2O + L-Histidinol phosphate -> L-Histidinol + Phosphate in the cytosol. Histidinol-phosphatase (EC 3.1.3.15), encoded by hisB [b2022].
- H2O + L-Histidinol + 2 NAD+ -> 3 H+ + L-Histidine + 2 NADH in the cytosol. Histidinol dehydrogenase (EC 1.1.1.23), encoded by hisD [b2020].

Genes: hisG, hisD, hisB, hisC, hisH, hisF, hisI, hisA, prs